One subsystem of 1415775.6 (emmamglass/PATHGENN), a genome-scale metabolic model of Clostridium baratii str. Sullivan: 16 reactions and 24 genes.
The model file names no subsystems; reactions are grouped by the subsystem or pathway that their identifiers have in BiGG, VMH, KEGG or MetaCyc, so a group may be only a fragment of its pathway.
Gene identifiers with a prefix, such as cbv:U729_231, appear to be sequence matches in KEGG and can belong to other species.

1. Glycerophosphodiester phosphodiesterase (Glycerophosphoethanolamine), EC 3.1.4.2, 3.1.4.46
   Glycerophosphoethanolamine + H2O -> H+ + Glycerol-3-phosphate + Aminoethanol  (cytosol)
   Genes: cbv:U729_231 or cbv:U729_852 or cbv:U729_319 or euz:DVS28_a5011

2. CDPdiacylglycerol:sn-glycerol-3-phosphate 3-phosphatidyltransferase, EC 2.7.8.5
   Glycerol-3-phosphate + CDP-diacylglycerol <-> CMP + Phosphatidylglycerophosphate + H+  (cytosol)
   Genes: cbv:U729_2774

3. Phosphatidylglycerophosphate phosphohydrolase, EC 3.1.3.27
   H2O + Phosphatidylglycerophosphate <-> Phosphate + Phosphatidylglycerol  (cytosol)
   Genes: cbut:ATN24_00355 or pib:BBD41_25135

4. cardiolipin synthase, EC 2.7.8.-
   2 Phosphatidylglycerol <-> Cardiolipin + Glycerol  (cytosol)
   Genes: cbv:U729_634 or cbv:U729_425 or anr:Ana3638_18280

5. Phosphatidylglycerol cholinephosphohydrolase, EC 3.1.4.3
   Phosphatidylglycerol + H2O <-> H+ + Glycerol-3-phosphate + 1,2-Diacyl-sn-glycerol  (cytosol)
   Genes: cpf:CPF_0042

6. RXN-6841, EC 1.1.5.3, 1.1.99.5
   FAD + Glycerol-3-phosphate <-> FADH2 + Glycerone-phosphate  (cytosol)
   Genes: cbv:U729_2373 or pmo:Pmob_0283 or cbv:U729_2238 or txy:Thexy_0482 or cbv:U729_581

7. 1.1.1.8-RXN, EC 1.1.1.94
   NAD + Glycerol-3-phosphate <-> NADH + H+ + Glycerone-phosphate  (cytosol)
   Genes: cbv:U729_2637

8. Glycerol-3-Phosphate Dehydrogenase (Nad(P)+)-(Nadp), EC 1.1.1.94
   NADP + Glycerol-3-phosphate <-> NADPH + H+ + Glycerone-phosphate  (cytosol)
   Genes: cbv:U729_2637

9. CTP:sn-glycerol-3-phosphate cytidylyltransferase, EC 2.7.7.39
   CTP + Glycerol-3-phosphate -> CDPglycerol + PPi  (cytosol)

10. Phosphatidylethanolamine Ethanolaminephosphohydrolase, EC 3.1.4.3
   H2O + Phosphatidylethanolamine <-> Phosphoethanolamine + H+ + 1,2-Diacyl-sn-glycerol  (cytosol)
   Genes: cpf:CPF_0042

11. Ethanolamine Ammonia-Lyase (Acetaldehyde-Forming), EC 4.3.1.7
   Aminoethanol -> NH3 + Acetaldehyde  (cytosol)
   Genes: cbar:PATL70BA_2488

12. Phosphatidylethanolamine phosphatidohydrolase, EC 3.1.4.4
   H2O + Phosphatidylethanolamine <-> H+ + Aminoethanol + 1,2-diacyl-sn-glycerol 3-phosphate  (cytosol)
   Genes: dwd:DSCW_55880 or hna:Hneap_2217

13. CTP:phosphatidate cytidyltransferase, EC 2.7.7.41
   CTP + 1,2-diacyl-sn-glycerol 3-phosphate <-> PPi + CDP-diacylglycerol  (cytosol)
   Genes: cbv:U729_2797

14. Phosphatidylcholine phosphatidohydrolase, EC 3.1.4.4
   Lecithin + H2O <-> H+ + Choline + 1,2-diacyl-sn-glycerol 3-phosphate  (cytosol)
   Genes: dwd:DSCW_55880 or hna:Hneap_2217

15. Sn-Glycero-3-Phosphocholine Glycerophosphohydrolase, EC 3.1.4.2, 3.1.4.46
   Glycerophosphocholine + H2O -> Choline + H+ + Glycerol-3-phosphate  (cytosol)
   Genes: cbv:U729_231 or cbv:U729_852 or cbv:U729_319 or euz:DVS28_a5011

16. Phsophatidyl-L-serine carboxy-lyase, EC 4.1.1.65
   ps_BS + H+ <-> Phosphatidylethanolamine + CO2  (cytosol)
   Genes: lwl:FHG68_12300 or lst:LSS_02669 or cbv:U729_1140

Subsystem: Glycerophospholipid metabolism